Pentose phosphate pathway in Shewanella baltica (strain OS195)
Subsystem of Path2Models BMID000000140856, a genome-scale metabolic model of Shewanella baltica (strain OS195). It holds 24 reactions and 37 genes.
The model assigns no subsystems; reactions are grouped by the KEGG pathway of their KEGG reaction, so a group may be only a fragment of its pathway. Arrows are two-way because the pipeline did not curate directions.

- D-fructofuranose 1,6-bisphosphate(4-) ⇌ D-glyceraldehyde 3-phosphate + glycerone phosphate in the intracellular. D-fructose-1,6-bisphosphate D-glyceraldehyde-3-phosphate-lyase (glycerone-phosphate-forming) (EC 4.1.2.13), encoded by Sbal195_3656 or MetaCyc_GH6B_3779_MONOMER. KEGG R01068, R01070.
- pyruvate + D-glyceraldehyde 3-phosphate ⇌ 2-dehydro-3-deoxy-6-phosphonato-D-gluconate(3-) in the intracellular. 2-dehydro-3-deoxy-D-gluconate-6-phosphate D-glyceraldehyde-3-phosphate-lyase (EC 4.1.2.-, 4.1.2.14), encoded by Sbal195_2178 or MetaCyc_GH6B_2240_MONOMER. KEGG R05605.
- H2O + 2-dehydro-3-deoxy-6-phosphonato-D-gluconate(3-) ⇌ 6-phosphonatooxy-D-gluconate in the intracellular. 6-Phospho-D-gluconate hydro-lyase(2-dehydro-3-deoxy-6-phospho-D-gluconate-forming) (EC 4.2.1.12), encoded by Sbal195_2177 or MetaCyc_GH6B_2239_MONOMER. KEGG R02036.
- CO(2) + D-ribulose 5-phosphate(2-) + NADPH ⇌ 6-phosphonatooxy-D-gluconate + NADP(+) in the intracellular. 6-phospho-D-gluconate:NADP+ 2-oxidoreductase (decarboxylating) (EC 1.1.1.-, 1.1.1.44), encoded by Sbal195_2969 or MetaCyc_GH6B_3069_MONOMER. KEGG R01528.
- H2O + 6-O-phosphono-D-glucono-1,5-lactone ⇌ H(+) + 6-phosphonatooxy-D-gluconate in the intracellular. 6-Phospho-D-glucono-1,5-lactone lactonohydrolase (EC 3.1.1.31), encoded by Sbal195_2176 or MetaCyc_GH6B_2238_MONOMER. KEGG R02035.
- H(+) + 6-phosphonatooxy-D-gluconate + ADP ⇌ ATP + D-gluconate in the intracellular. ATP:D-Gluconate 6-phosphotransferase (EC 2.7.1.12), encoded by Sbal195_4174 or MetaCyc_GH6B_4310_MONOMER. KEGG R01737.
- H(+) + 6-O-phosphono-D-glucono-1,5-lactone + NADPH ⇌ NADP(+) + beta-D-glucose 6-phosphate(2-) in the intracellular. D-glucose-6-phosphate:NADP+ 1-oxidoreductase (EC 1.1.1.49), encoded by Sbal195_2175 or MetaCyc_GH6B_2237_MONOMER. KEGG R00835, R02736.
- alpha-D-glucose 6-phosphate(2-) ⇌ beta-D-glucose 6-phosphate(2-) in the intracellular. alpha-D-Glucose 6-phosphate ketol-isomerase (EC 5.1.3.15, 5.3.1.9), encoded by Sbal195_1144 or Sbal195_1765. KEGG R02739.
- D-glyceraldehyde 3-phosphate + acetaldehyde ⇌ 2-deoxy-D-ribofuranose 5-phosphate(2-) in the intracellular. 2-deoxy-D-ribose-5-phosphate acetaldehyde-lyase (D-glyceraldehyde-3-phosphate-forming) (EC 4.1.2.4), encoded by Sbal195_3366 or MetaCyc_GH6B_3479_MONOMER. KEGG R01066.
- H(+) + 2-deoxy-D-ribofuranose 5-phosphate(2-) + ADP ⇌ ATP + Deoxyribose in the intracellular. R02750 (EC 2.7.1.15), encoded by Sbal195_3771. KEGG R02750.
- 2-deoxy-alpha-D-ribose 1-phosphate(2-) ⇌ 2-deoxy-D-ribofuranose 5-phosphate(2-) in the intracellular. 2-deoxy-D-ribose 1-phosphate 1,5-phosphomutase (EC 5.4.2.7), encoded by Sbal195_3364 or MetaCyc_GH6B_3477_MONOMER. KEGG R02749.
- sedoheptulose 7-phosphate(2-) + D-glyceraldehyde 3-phosphate ⇌ D-xylulose 5-phosphate(2-) + D-ribose 5-phosphate in the intracellular. Sedoheptulose-7-phosphate:D-glyceraldehyde-3-phosphate glycolaldehyde transferase (EC 2.2.1.1), encoded by Sbal195_3659 or MetaCyc_GH6B_3782_MONOMER. KEGG R01641.
- H(+) + AMP + 5-phosphoribosyl diphosphate ⇌ ATP + D-ribose 5-phosphate in the intracellular. ATP:D-ribose-5-phosphate diphosphotransferase (EC 2.7.6.1), encoded by Sbal195_3741 or MetaCyc_GH6B_3864_MONOMER. KEGG R01049.
- alpha-D-ribose 1-phosphate(2-) ⇌ D-ribose 5-phosphate in the intracellular. D-Ribose 1,5-phosphomutase (EC 5.4.2.2, 5.4.2.7), encoded by Sbal195_3364 or Sbal195_2196 or MetaCyc_GH6B_3477_MONOMER. KEGG R01057.
- H(+) + ADP + D-ribose 5-phosphate ⇌ ATP + beta-D-ribose in the intracellular. ATP:D-ribose 5-phosphotransferase (EC 2.7.1.15), encoded by Sbal195_3771. KEGG R01051.
- D-ribulose 5-phosphate(2-) ⇌ D-ribose 5-phosphate in the intracellular. D-ribose-5-phosphate aldose-ketose-isomerase (EC 5.3.1.20, 5.3.1.6), encoded by Sbal195_3514 or MetaCyc_GH6B_3637_MONOMER. KEGG R01056.
- D-xylulose 5-phosphate(2-) ⇌ D-ribulose 5-phosphate(2-) in the intracellular. D-Ribulose-5-phosphate 3-epimerase (EC 5.1.3.1), encoded by Sbal195_4195 or MetaCyc_GH6B_4332_MONOMER. KEGG R01529.
- D-xylulose 5-phosphate(2-) + D-erythrose 4-phosphate(2-) ⇌ D-glyceraldehyde 3-phosphate + beta-D-fructofuranose 6-phosphate(2-) in the intracellular. D-Fructose 6-phosphate:D-glyceraldehyde-3-phosphate glycolaldehyde transferase (EC 2.2.1.1), encoded by Sbal195_3659 or MetaCyc_GH6B_3782_MONOMER. KEGG R01067, R01830.
- D-erythrose 4-phosphate(2-) + beta-D-fructofuranose 6-phosphate(2-) ⇌ sedoheptulose 7-phosphate(2-) + D-glyceraldehyde 3-phosphate in the intracellular. sedoheptulose-7-phosphate:D-glyceraldehyde-3-phosphate glyceronetransferase (EC 2.2.1.2), encoded by Sbal195_1145 or MetaCyc_GH6B_1180_MONOMER. KEGG R01827, R08575.
- H2O + acetyl phosphate(2-) + D-glyceraldehyde 3-phosphate ⇌ D-xylulose 5-phosphate(2-) + phosphate in the intracellular. D-Xylulose 5-phosphate D-glyceraldehyde-3-phosphate-lyase (adding phosphate; acetyl-phosphate-forming) (EC 4.1.2.22, 4.1.2.9), encoded by Sbal195_1147 or MetaCyc_GH6B_1182_MONOMER. KEGG R01621.
- H2O + D-fructofuranose 1,6-bisphosphate(4-) ⇌ beta-D-fructofuranose 6-phosphate(2-) + phosphate in the intracellular. D-Fructose-1,6-bisphosphate 1-phosphohydrolase (EC 3.1.3.11), encoded by Sbal195_3844 or MetaCyc_GH6B_3968_MONOMER. KEGG R00762, R04780.
- beta-D-fructofuranose 6-phosphate(2-) ⇌ alpha-D-glucose 6-phosphate(2-) in the intracellular. alpha-D-Glucose 6-phosphate ketol-isomerase (EC 5.3.1.9), encoded by Sbal195_1144 or MetaCyc_GH6B_1179_MONOMER. KEGG R02740.
- H(+) + D-fructofuranose 1,6-bisphosphate(4-) + ADP ⇌ ATP + beta-D-fructofuranose 6-phosphate(2-) in the intracellular. ATP:D-fructose-6-phosphate 1-phosphotransferase (EC 2.7.1.11), encoded by Sbal195_3844. KEGG R00756, R04779.
- H(+) + AMP + D-fructofuranose 1,6-bisphosphate(4-) ⇌ ADP + beta-D-fructofuranose 6-phosphate(2-) in the intracellular. ADP:D-fructose-6-phosphate 1-phosphotransferase (EC 2.7.1.146), encoded by Sbal195_3844. KEGG R05805, R09084.